A KEGG organism pathway
Organism: Glossina fuscipes (tsetse fly) (Eukaryotes > Animals > Insects > Diptera) (part 6 of 9)
Genes are placed on KEGG's reference pathway by orthology. The organism may not use every step.

Further reactions:
- Acetate <=> Acetyl adenylate. ATP + Acetate <=> Diphosphate + Acetyl adenylate (R00316, EC 6.2.1.1). Catalysed by acetyl-CoA synthetase: AcCoAS.
- Acetyl adenylate <=> Acetyl-CoA. Acetyl adenylate + CoA <=> AMP + Acetyl-CoA (R00236, EC 6.2.1.1). Catalysed by acetyl-CoA synthetase: AcCoAS.
- Acetaldehyde <=> Acetate. Acetaldehyde + NAD+ + H2O <=> Acetate + NADH + H+ (R00710, EC 1.2.1.3). Catalysed by aldehyde dehydrogenase (NAD+): 119634336, 119636147, 119636148; aldehyde dehydrogenase family 7 member A1: Aldh7A1.
- Acetaldehyde <=> Acetate. Acetaldehyde + NADP+ + H2O <=> Acetate + NADPH + H+ (R00711, EC 1.2.1.5). Catalysed by aldehyde dehydrogenase (NAD(P)+): Aldh-III.
- Acetyl phosphate <=> Acetate. Acetyl phosphate + H2O <=> Acetate + Orthophosphate (R00317, EC 3.6.1.7). Catalysed by acylphosphatase: 119633397, 119639649, 119642811, 119643331, 119643336, 119644085, 119644086, 119645177.
- Pyruvate <=> Acetyl-CoA. Pyruvate + CoA + NAD+ <=> Acetyl-CoA + CO2 + NADH + H+ (R00209, EC 1.2.1.104). Catalysed by pyruvate dehydrogenase E1 component subunit alpha: 119633662, 119644732; pyruvate dehydrogenase E1 component subunit beta: Pdhb (119635027); dihydrolipoyl dehydrogenase: 119632653; pyruvate dehydrogenase E2 component (dihydrolipoyllysine-residue acetyltransferase): muc (119633243).
- Pyruvate <=> (S)-Lactate. (S)-Lactate + NAD+ <=> Pyruvate + NADH + H+ (R00703, EC 1.1.1.27). Catalysed by L-lactate dehydrogenase: 119632274.
- Pyruvate <=> L-Cysteine. L-Cysteine + H2O <=> Hydrogen sulfide + Pyruvate + Ammonia (R00782, EC 4.4.1.1, 4.4.1.13). Catalysed by kynurenine---oxoglutarate transaminase / cysteine-S-conjugate beta-lyase / glutamine---phenylpyruvate transaminase: Kyat; cystathionine gamma-lyase: Cth.
- L-Cystine <=> Thiocysteine. L-Cystine + H2O <=> Pyruvate + Ammonia + Thiocysteine (R02408, EC 4.4.1.1, 4.4.1.13). Catalysed by kynurenine---oxoglutarate transaminase / cysteine-S-conjugate beta-lyase / glutamine---phenylpyruvate transaminase: Kyat; cystathionine gamma-lyase: Cth.
- L-Cysteate <=> 3-Sulfopyruvate. L-Cysteate + 2-Oxoglutarate <=> 3-Sulfopyruvate + L-Glutamate (R02433, EC 2.6.1.1). Catalysed by aspartate aminotransferase, cytoplasmic: Got1; aspartate aminotransferase, mitochondrial: 119631657, Got2.
- Pyruvate <=> Mercaptopyruvate. Mercaptopyruvate + Thioredoxin <=> Hydrogen sulfide + Pyruvate + Thioredoxin disulfide (R03105, EC 2.8.1.2). Catalysed by thiosulfate/3-mercaptopyruvate sulfurtransferase: 119631797, 119635109.
- 3-Sulfinylpyruvate <=> 3-Sulfino-L-alanine. 3-Sulfino-L-alanine + 2-Oxoglutarate <=> 3-Sulfinylpyruvate + L-Glutamate (R02619, EC 2.6.1.1). Catalysed by aspartate aminotransferase, cytoplasmic: Got1; aspartate aminotransferase, mitochondrial: 119631657, Got2.
- 3-Sulfino-L-alanine <=> L-Cysteine. L-Cysteine + Oxygen <=> 3-Sulfino-L-alanine (R00893, EC 1.13.11.20). Catalysed by cysteine dioxygenase: 119642226.
- L-Cysteine + [Enzyme]-cysteine <=> [Enzyme]-S-sulfanylcysteine. [Enzyme]-cysteine + L-Cysteine <=> [Enzyme]-S-sulfanylcysteine + L-Alanine (R07460, EC 2.8.1.7). Catalysed by cysteine desulfurase: Nfs1 (119640374).
- 3-Sulfino-L-alanine <=> Hypotaurine. 3-Sulfino-L-alanine <=> Hypotaurine + CO2 (R02466, EC 4.1.1.15, 4.1.1.29). Catalysed by glutamate decarboxylase: Gad1; sulfinoalanine decarboxylase / aspartate 1-decarboxylase: 119631588, black.
- Taurine <=> L-Cysteate. L-Cysteate <=> Taurine + CO2 (R01682, EC 4.1.1.15, 4.1.1.29). Catalysed by glutamate decarboxylase: Gad1; sulfinoalanine decarboxylase / aspartate 1-decarboxylase: 119631588, black.
- Mercaptopyruvate <=> L-Cysteine. L-Cysteine + 2-Oxoglutarate <=> Mercaptopyruvate + Glutamate (R00896, EC 2.6.1.1). Catalysed by aspartate aminotransferase, cytoplasmic: Got1; aspartate aminotransferase, mitochondrial: 119631657, Got2.
- Phosphoenolpyruvate <=> Pyruvate. Nucleoside triphosphate + Pyruvate <=> NDP + Phosphoenolpyruvate (R02320, EC 2.7.1.40). Catalysed by pyruvate kinase: 119632032, 119632860, 119634958, 119634959.
- 2-Oxoglutarate <=> Succinyl-CoA. 2-Oxoglutarate + CoA + NAD+ <=> Succinyl-CoA + CO2 + NADH + H+ (R08549, EC 1.2.1.105). Catalysed by 2-oxoglutarate dehydrogenase E1 component: 119631707, 119644948; dihydrolipoyl dehydrogenase: 119632653; 2-oxoglutarate dehydrogenase E2 component (dihydrolipoamide succinyltransferase): 119639455, 119642562.
- D-Glutamate <=> D-Glutamine. D-Glutamine + H2O <=> D-Glutamate + Ammonia (R01579, EC 3.5.1.2). Catalysed by glutaminase: GLS.
- 2-Methylpropanoyl-CoA <=> 2-Methylprop-2-enoyl-CoA. 2-Methylpropanoyl-CoA + Acceptor <=> 2-Methylprop-2-enoyl-CoA + Reduced acceptor (R02661, EC 1.3.8.1, 1.3.8.5, 1.3.8.7). Catalysed by butyryl-CoA dehydrogenase: Arc42; acyl-CoA dehydrogenase: Mcad; short-chain 2-methylacyl-CoA dehydrogenase: 119631407.
- 2-Methylprop-2-enoyl-CoA <=> (S)-3-Hydroxyisobutyryl-CoA. 2-Methylprop-2-enoyl-CoA + H2O <=> (S)-3-Hydroxyisobutyryl-CoA (R04224, EC 4.2.1.17). Catalysed by enoyl-CoA hydratase: Echs1; enoyl-CoA hydratase / long-chain 3-hydroxyacyl-CoA dehydrogenase: Mtpalpha.
- (S)-3-Hydroxyisobutyryl-CoA <=> (S)-3-Hydroxyisobutyrate. (S)-3-Hydroxyisobutyryl-CoA + H2O <=> CoA + (S)-3-Hydroxyisobutyrate (R05064, EC 3.1.2.4). Catalysed by 3-hydroxyisobutyryl-CoA hydrolase: Hibch.
- (S)-3-Hydroxyisobutyrate <=> (S)-Methylmalonate semialdehyde. (S)-3-Hydroxyisobutyrate + NAD+ <=> (S)-Methylmalonate semialdehyde + NADH + H+ (R05066, EC 1.1.1.31). Catalysed by 3-hydroxyisobutyrate/3-hydroxypropionate dehydrogenase: 119644386, 119644388.
- (S)-Methylmalonate semialdehyde <=> Propanoyl-CoA. (S)-Methylmalonate semialdehyde + CoA + NAD+ <=> Propanoyl-CoA + CO2 + NADH + H+ (R00935, EC 1.2.1.27). Catalysed by malonate-semialdehyde dehydrogenase (acetylating) / methylmalonate-semialdehyde dehydrogenase: 119637772.
- (S)-Methylmalonate semialdehyde <=> Methylmalonate. (S)-Methylmalonate semialdehyde + NAD+ + H2O <=> Methylmalonate + NADH + H+ (R03869, EC 1.2.1.3). Catalysed by aldehyde dehydrogenase (NAD+): 119634336, 119636147, 119636148; aldehyde dehydrogenase family 7 member A1: Aldh7A1.
- (S)-Methylmalonate semialdehyde <=> L-3-Aminoisobutanoate. L-3-Aminoisobutanoate + 2-Oxoglutarate <=> (S)-Methylmalonate semialdehyde + L-Glutamate (R04188, EC 2.6.1.22). Catalysed by 4-aminobutyrate aminotransferase / (S)-3-amino-2-methylpropionate transaminase: 119636231, 119641604.
- 2-Methylpropanoyl-CoA <=> [Dihydrolipoyllysine-residue (2-methylpropanoyl)transferase] S-(2-methylpropanoyl)dihydrolipoyllysine. 2-Methylpropanoyl-CoA + Enzyme N6-(dihydrolipoyl)lysine <=> CoA + [Dihydrolipoyllysine-residue (2-methylpropanoyl)transferase] S-(2-methylpropanoyl)dihydrolipoyllysine (R02662, EC 2.3.1.168). Catalysed by 2-oxoisovalerate dehydrogenase E2 component (dihydrolipoyl transacylase): Dbct.
- (9Z,12Z,15Z)-Octadecatrienoic acid <=> Phosphatidylcholine. Phosphatidylcholine + H2O <=> 1-Acyl-sn-glycero-3-phosphocholine + (9Z,12Z,15Z)-Octadecatrienoic acid (R07859, EC 3.1.1.4). Catalysed by secretory phospholipase A2: GXIVsPLA2 (119631530), 119633680, 119641716, GIIIspla2 (119644540); calcium-independent phospholipase A2: iPLA2-VIA (119631277).
- Phosphatidylcholine <=> Phosphatidate. Phosphatidylcholine + H2O <=> Phosphatidate + Choline (R01310, EC 3.1.4.4). Catalysed by phospholipase D3/4: 119639070, 119643201.
- Phosphatidylcholine <=> Phosphatidylserine. Phosphatidylcholine + L-Serine <=> Phosphatidylserine + Choline (R07377). Catalysed by phosphatidylserine synthase 1: l(3)77CDf (119645203).
- Phenylpyruvate <=> 2-Hydroxyphenylacetate. Phenylpyruvate + Oxygen <=> 2-Hydroxyphenylacetate + CO2 (R01372, EC 1.13.11.27). Catalysed by 4-hydroxyphenylpyruvate dioxygenase: 119631907.
- Phenylacetic acid <=> Phenylacetaldehyde. Phenylacetaldehyde + NAD+ + H2O <=> Phenylacetic acid + NADH + H+ (R02536, EC 1.2.1.5). Catalysed by aldehyde dehydrogenase (NAD(P)+): Aldh-III.
- Phenylacetic acid <=> Phenylacetaldehyde. Phenylacetaldehyde + NADP+ + H2O <=> Phenylacetic acid + NADPH + H+ (R02537, EC 1.2.1.5). Catalysed by aldehyde dehydrogenase (NAD(P)+): Aldh-III.
- 3-Fumarylpyruvate <=> Fumarate + Pyruvate. 3-Fumarylpyruvate + H2O <=> Fumarate + Pyruvate (R01085, EC 3.7.1.5). Catalysed by acylpyruvate hydrolase: 119639242, 119639321.
- L-Phenylalanine <=> Phenethylamine. L-Phenylalanine <=> Phenethylamine + CO2 (R00699, EC 4.1.1.28). Catalysed by aromatic-L-amino-acid/L-tryptophan decarboxylase: 119634060.
- L-Phenylalanine <=> L-Tyrosine. Tetrahydrobiopterin + L-Phenylalanine + Oxygen <=> Dihydrobiopterin + L-Tyrosine + H2O (R01795, EC 1.14.16.1). Catalysed by phenylalanine-4-hydroxylase: 119631853.
- L-Tyrosine + 3,4-Dihydroxy-L-phenylalanine <=> Dopaquinone. 3,4-Dihydroxy-L-phenylalanine + L-Tyrosine + Oxygen <=> Dopaquinone + 3,4-Dihydroxy-L-phenylalanine + H2O (R02078, EC 1.14.18.1). Catalysed by tyrosinase: 119639699, 119642230.
- 4-Hydroxyphenylacetaldehyde <=> 4-Hydroxyphenylacetate. 4-Hydroxyphenylacetaldehyde + NAD+ + H2O <=> 4-Hydroxyphenylacetate + NADH + H+ (R02695, EC 1.2.1.5). Catalysed by aldehyde dehydrogenase (NAD(P)+): Aldh-III.
- 4-Hydroxyphenylacetaldehyde <=> 4-Hydroxyphenylacetate. 4-Hydroxyphenylacetaldehyde + NADP+ + H2O <=> 4-Hydroxyphenylacetate + NADPH + H+ (R02697, EC 1.2.1.5). Catalysed by aldehyde dehydrogenase (NAD(P)+): Aldh-III.
- Caffeate <=> Caffeoyl-CoA. ATP + Caffeate + CoA <=> AMP + Diphosphate + Caffeoyl-CoA (R01943, EC 6.2.1.12). Catalysed by 4-coumarate--CoA ligase: pdgy.
- Ferulate <=> Feruloyl-CoA. ATP + Ferulate + CoA <=> AMP + Diphosphate + Feruloyl-CoA (R02194, EC 6.2.1.12). Catalysed by 4-coumarate--CoA ligase: pdgy.
- Sinapate <=> Sinapoyl-CoA. ATP + Sinapate + CoA <=> AMP + Diphosphate + Sinapoyl-CoA (R02221, EC 6.2.1.12). Catalysed by 4-coumarate--CoA ligase: pdgy.
- 5-Hydroxyferulic acid <=> 5-Hydroxyferuloyl-CoA. 5-Hydroxyferulic acid + CoA + ATP <=> 5-Hydroxyferuloyl-CoA + AMP + Diphosphate (R06583, EC 6.2.1.12). Catalysed by 4-coumarate--CoA ligase: pdgy.
- 4-Coumaryl alcohol <=> p-Hydroxyphenyl lignin (R04007, EC 1.11.1.7). Catalysed by peroxidase: 119643230; peroxiredoxin 6: Prx6a (119634233).
- Coniferyl alcohol <=> Guaiacyl lignin (R02596, EC 1.11.1.7). Catalysed by peroxidase: 119643230; peroxiredoxin 6: Prx6a.
- Sinapyl alcohol <=> Syringyl lignin (R03919, EC 1.11.1.7). Catalysed by peroxidase: 119643230; peroxiredoxin 6: Prx6a.
- 2,3-Bisphospho-D-glycerate <=> 2-Phospho-D-glycerate. 2,3-Bisphospho-D-glycerate + H2O <=> 2-Phospho-D-glycerate + Orthophosphate (R09532, EC 3.1.3.80). Catalysed by multiple inositol-polyphosphate phosphatase / 2,3-bisphosphoglycerate 3-phosphatase: Mipp1 (119631302).
- D-Ribulose 5-phosphate <=> D-Ribulose. ATP + D-Ribulose <=> ADP + D-Ribulose 5-phosphate (R01526, EC 2.7.1.47). Catalysed by D-ribulokinase: 119632729.
- GMP <=> GDP. GDP + H2O <=> GMP + Orthophosphate (R00328, EC 3.6.1.6). Catalysed by ectonucleoside triphosphate diphosphohydrolase 5/6: NTPase (119634017); soluble calcium-activated nucleotidase 1: 119631712.
- Guanosine 3'-diphosphate 5'-triphosphate <=> Guanosine 3',5'-bis(diphosphate). Guanosine 3'-diphosphate 5'-triphosphate + H2O <=> Guanosine 3',5'-bis(diphosphate) + Orthophosphate (R03409, EC 3.6.1.11). Catalysed by exopolyphosphatase: pn (119634982).
- Guanosine 3',5'-bis(diphosphate) <=> GDP. Guanosine 3',5'-bis(diphosphate) + H2O <=> GDP + Diphosphate (R00336, EC 3.1.7.2). Catalysed by guanosine-3',5'-bis(diphosphate) 3'-pyrophosphohydrolase: Mesh1 (119634963).
- GDP <=> GTP. GTP + Pyruvate <=> GDP + Phosphoenolpyruvate (R00430, EC 2.7.1.40). Catalysed by pyruvate kinase: 119632032, 119632860, 119634958, 119634959.
- GTP <=> 3',5'-Cyclic GMP. GTP <=> 3',5'-Cyclic GMP + Diphosphate (R00434, EC 4.6.1.1, 4.6.1.2). Catalysed by adenylate cyclase: 119631762, ACXD (119632290), 119644945; guanylate cyclase, other: Gyc32E (119634154), 119637494, 119637975, Gyc88E (119638508); adenylate cyclase 1: rut (119633415); adenylate cyclase 2: Adcy2 (119645009); adenylate cyclase 3: Ac3 (119633811); adenylate cyclase 9: Ac13E (119645377); guanylate cyclase soluble subunit alpha: Gycalpha99B (119635188); guanylate cyclase soluble subunit beta: Gycbeta100B (119635122); guanylate cyclase 2F: 119638485; atrial natriuretic peptide receptor 1: 119639626, 119641000.
- 3',5'-Cyclic GMP <=> GMP. 3',5'-Cyclic GMP + H2O <=> GMP (R01234, EC 3.1.4.17, 3.1.4.35). Catalysed by dual 3',5'-cyclic-AMP and -GMP phosphodiesterase 11: Pde11 (119635276); calcium/calmodulin-dependent 3',5'-cyclic nucleotide phosphodiesterase: Pde1c (119633012); retinal rod rhodopsin-sensitive cGMP 3',5'-cyclic phosphodiesterase subunit delta: PrBP (119633671); cGMP-specific 3',5'-cyclic phosphodiesterase, invertebrate: 119634636.
- Xanthosine 5'-phosphate <=> Xanthosine. Xanthosine 5'-phosphate + H2O <=> Xanthosine + Orthophosphate (R02719, EC 3.1.3.5). Catalysed by 5'-nucleotidase: Nt5b, 119642825; 5'-nucleotidase: 119644501, 119644502.
- 1,7-Dimethylxanthine <=> 1,7-Dimethyluric acid. 1,7-Dimethylxanthine + Oxygen + H2O <=> 1,7-Dimethyluric acid + Hydrogen peroxide (R07977, EC 1.17.3.2). Catalysed by xanthine dehydrogenase/oxidase: AOX3, ry.
- dGTP <=> dGMP. dGTP + H2O <=> dGMP + Diphosphate (R01855, EC 3.6.1.-). Catalysed by XTP/dITP diphosphohydrolase: 119633657, 119640510.
- Deoxyguanosine <=> dGMP. ATP + Deoxyguanosine <=> ADP + dGMP (R01967, EC 2.7.1.145). Catalysed by deoxynucleoside kinase: 119639424.
- Deoxyguanosine <=> dGMP. dGMP + H2O <=> Deoxyguanosine + Orthophosphate (R01968, EC 3.1.3.5). Catalysed by 5'-nucleotidase: Nt5b, 119642825; 5'-nucleotidase: 119644501, 119644502.
- Dihydrofolate <=> Folate. Dihydrofolate + NAD+ <=> Folate + NADH + H+ (R02235, EC 1.5.1.3). Catalysed by dihydrofolate reductase: 119637366, 119643059, 119643126.
- Folate <=> Tetrahydrofolate. Tetrahydrofolate + 2 NAD+ <=> Folate + 2 NADH + 2 H+ (R00937, EC 1.5.1.3). Catalysed by dihydrofolate reductase: 119637366, 119643059, 119643126.
- Tetrahydrofolate <=> 10-Formyltetrahydrofolate. 10-Formyltetrahydrofolate + NADP+ + H2O <=> Tetrahydrofolate + CO2 + NADPH + H+ (R00941, EC 1.5.1.6). Catalysed by formyltetrahydrofolate dehydrogenase: 119641908.
- Folinic acid <=> 5,10-Methenyltetrahydrofolate. ATP + Folinic acid + H+ <=> ADP + Orthophosphate + 5,10-Methenyltetrahydrofolate (R02301, EC 6.3.3.2). Catalysed by 5-formyltetrahydrofolate cyclo-ligase: Mthfs (119640282).
- Tetrahydrofolate <=> 10-Formyltetrahydrofolate. L-Methionyl-tRNA + 10-Formyltetrahydrofolate <=> Tetrahydrofolate + N-Formylmethionyl-tRNA (R03940, EC 2.1.2.9). Catalysed by methionyl-tRNA formyltransferase: 119634381.
- Tetrahydrofolate <=> 5,10-Methenyltetrahydrofolate. 5'-Phosphoribosylglycinamide + 5,10-Methenyltetrahydrofolate + H2O <=> 5'-Phosphoribosyl-N-formylglycinamide + Tetrahydrofolate (R04326, EC 2.1.2.2). Catalysed by phosphoribosylamine--glycine ligase / phosphoribosylglycinamide formyltransferase / phosphoribosylformylglycinamidine cyclo-ligase: Gart.
- Folate <=> Tetrahydrofolate. Tetrahydrofolate + 2 NADP+ <=> Folate + 2 NADPH + 2 H+ (R00940, EC 1.5.1.3). Catalysed by dihydrofolate reductase: 119637366, 119643059, 119643126.
- Dihydrofolate <=> Folate. Dihydrofolate + NADP+ <=> Folate + NADPH + H+ (R02236, EC 1.5.1.3). Catalysed by dihydrofolate reductase: 119637366, 119643059, 119643126.
- Methanethiol <=> Hydrogen sulfide. Methanethiol + Oxygen + H2O <=> Hydrogen sulfide + Formaldehyde + Hydrogen peroxide (R01851, EC 1.8.3.4). Catalysed by methanethiol oxidase: 119640830.
- Thiosulfate <=> Sulfite. Thiosulfate + Cyanide ion <=> Sulfite + Thiocyanate (R01931, EC 2.8.1.1). Catalysed by thiosulfate/3-mercaptopyruvate sulfurtransferase: 119631797, 119635109.
- AMP <=> Adenosine. ATP + Adenosine <=> ADP + AMP (R00185, EC 2.7.1.20). Catalysed by adenosine kinase: Adk2 (119631266), 119633829, 119635445, Adk3 (119635882).
- AMP <=> Adenine. AMP + Diphosphate <=> Adenine + 5-Phospho-alpha-D-ribose 1-diphosphate (R00190, EC 2.4.2.7). Catalysed by adenine phosphoribosyltransferase: Aprt (119631996).
- P1,P4-Bis(5'-adenosyl)tetraphosphate <=> ATP. P1,P4-Bis(5'-adenosyl)tetraphosphate + H2O <=> ATP + AMP (R00184, EC 3.6.1.17). Catalysed by bis(5'-nucleosidyl)-tetraphosphatase: Apf (119640545).
- ATP <=> 3',5'-Cyclic AMP. ATP <=> 3',5'-Cyclic AMP + Diphosphate (R00089, EC 4.6.1.1). Catalysed by adenylate cyclase: 119631762, ACXD, 119644945; adenylate cyclase 1: rut; adenylate cyclase 2: Adcy2; adenylate cyclase 3: Ac3; adenylate cyclase 9: Ac13E.
- 3',5'-Cyclic AMP <=> AMP. 3',5'-Cyclic AMP + H2O <=> AMP (R00191, EC 3.1.4.17, 3.1.4.53). Catalysed by cAMP-specific phosphodiesterase 4: dnc (119644694); dual 3',5'-cyclic-AMP and -GMP phosphodiesterase 11: Pde11; calcium/calmodulin-dependent 3',5'-cyclic nucleotide phosphodiesterase: Pde1c; high affinity cAMP-specific and IBMX-insensitive 3',5'-cyclic phosphodiesterase 8: Pde8 (119639845).
- dATP <=> dADP. dATP + Pyruvate <=> dADP + Phosphoenolpyruvate (R01138, EC 2.7.1.40). Catalysed by pyruvate kinase: 119632032, 119632860, 119634958, 119634959.
- dADP <=> dAMP. ATP + dAMP <=> ADP + dADP (R01547, EC 2.7.4.3). Catalysed by adenylate kinase: Ak1, Ak2; adenylate kinase: 119644435, 119644439.
- dAMP <=> Deoxyadenosine. dAMP + H2O <=> Deoxyadenosine + Orthophosphate (R02088, EC 3.1.3.5). Catalysed by 5'-nucleotidase: Nt5b, 119642825; 5'-nucleotidase: 119644501, 119644502.
- Deoxyadenosine <=> Deoxyinosine. Deoxyadenosine + H2O <=> Deoxyinosine + Ammonia (R02556, EC 3.5.4.4). Catalysed by adenosine deaminase CECR1: 119631401, 119632437, 119640713, Adgf-D, 119643252, 119643349, 119643779.
- dAMP <=> Deoxyadenosine. ATP + Deoxyadenosine <=> ADP + dAMP (R02089, EC 2.7.1.145). Catalysed by deoxynucleoside kinase: 119639424.
- Sulfite <=> Sulfate. Sulfite + Oxygen + H2O <=> Sulfate + Hydrogen peroxide (R00533, EC 1.8.3.1). Catalysed by sulfite oxidase: shop (119632151).
- Hydrogen sulfide <=> S-Sulfanylglutathione. Hydrogen sulfide + Glutathione + Quinone <=> S-Sulfanylglutathione + Hydroquinone (R11929, EC 1.8.5.8). Catalysed by eukaryotic sulfide quinone oxidoreductase: Sqor (119632329).
- S-Sulfanylglutathione <=> Sulfite. S-Sulfanylglutathione + Oxygen + H2O <=> Glutathione + Sulfite (R08678, EC 1.13.11.18). Catalysed by sulfur dioxygenase: 119636809.
- 1-(5'-Phosphoribosyl)-5-amino-4-imidazolecarboxamide <=> 5-Amino-4-imidazolecarboxyamide. 1-(5'-Phosphoribosyl)-5-amino-4-imidazolecarboxamide + Diphosphate <=> 5-Amino-4-imidazolecarboxyamide + 5-Phospho-alpha-D-ribose 1-diphosphate (R04378, EC 2.4.2.7). Catalysed by adenine phosphoribosyltransferase: Aprt.
- Dimethylallyl diphosphate <=> tRNA containing 6-isopentenyladenosine. Dimethylallyl diphosphate + tRNA adenine <=> Diphosphate + tRNA containing 6-isopentenyladenosine (R01122, EC 2.5.1.75). Catalysed by tRNA dimethylallyltransferase: 119632450.
- 3-Methyl-2-oxobutanoic acid <=> [Dihydrolipoyllysine-residue (2-methylpropanoyl)transferase] S-(2-methylpropanoyl)dihydrolipoyllysine. 3-Methyl-2-oxobutanoic acid + Enzyme N6-(lipoyl)lysine <=> [Dihydrolipoyllysine-residue (2-methylpropanoyl)transferase] S-(2-methylpropanoyl)dihydrolipoyllysine + CO2 (R01701, EC 1.2.4.4). Catalysed by 2-oxoisovalerate dehydrogenase E1 component subunit alpha: 119640298, BckdhA; 2-oxoisovalerate dehydrogenase E1 component subunit beta: BckdhB.
- 2-Oxobutanoate <=> 2-(alpha-Hydroxypropyl)thiamine diphosphate. 2-Oxobutanoate + Thiamin diphosphate <=> 2-(alpha-Hydroxypropyl)thiamine diphosphate + CO2 (R10996, EC 1.2.4.4). Catalysed by 2-oxoisovalerate dehydrogenase E1 component subunit alpha: 119640298, BckdhA; 2-oxoisovalerate dehydrogenase E1 component subunit beta: BckdhB.
- 2-(alpha-Hydroxypropyl)thiamine diphosphate <=> Enzyme N6-(S-propyldihydrolipoyl)lysine. 2-(alpha-Hydroxypropyl)thiamine diphosphate + Enzyme N6-(lipoyl)lysine <=> Enzyme N6-(S-propyldihydrolipoyl)lysine + Thiamin diphosphate (R10997, EC 1.2.4.4). Catalysed by 2-oxoisovalerate dehydrogenase E1 component subunit alpha: 119640298, BckdhA; 2-oxoisovalerate dehydrogenase E1 component subunit beta: BckdhB.
- (S)-3-Methyl-2-oxopentanoic acid <=> [Dihydrolipoyllysine-residue (2-methylpropanoyl)transferase] S-(2-methylbutanoyl)dihydrolipoyllysine. (S)-3-Methyl-2-oxopentanoic acid + Enzyme N6-(lipoyl)lysine <=> [Dihydrolipoyllysine-residue (2-methylpropanoyl)transferase] S-(2-methylbutanoyl)dihydrolipoyllysine + CO2 (R04225, EC 1.2.4.4). Catalysed by 2-oxoisovalerate dehydrogenase E1 component subunit alpha: 119640298, BckdhA; 2-oxoisovalerate dehydrogenase E1 component subunit beta: BckdhB.
- (S)-2-Methylbutanoyl-CoA <=> [Dihydrolipoyllysine-residue (2-methylpropanoyl)transferase] S-(2-methylbutanoyl)dihydrolipoyllysine. (S)-2-Methylbutanoyl-CoA + Enzyme N6-(dihydrolipoyl)lysine <=> CoA + [Dihydrolipoyllysine-residue (2-methylpropanoyl)transferase] S-(2-methylbutanoyl)dihydrolipoyllysine (R03174, EC 2.3.1.168). Catalysed by 2-oxoisovalerate dehydrogenase E2 component (dihydrolipoyl transacylase): Dbct.
- D-Fructose <=> D-Fructose 6-phosphate. ATP + D-Fructose <=> ADP + D-Fructose 6-phosphate (R00760, EC 2.7.1.1). Catalysed by hexokinase: Hex-A, 119638342, 119638343, 119638344, 119638345, 119638346, 119638347.
- D-Fructose <=> D-Fructose 1-phosphate. ATP + D-Fructose <=> ADP + D-Fructose 1-phosphate (R00866, EC 2.7.1.3). Catalysed by ketohexokinase: 119645214, 119645215.
- D-Fructose 1-phosphate <=> Glycerone phosphate. D-Fructose 1-phosphate <=> Glycerone phosphate + D-Glyceraldehyde (R02568, EC 4.1.2.13). Catalysed by fructose-bisphosphate aldolase, class I: Ald1.
- alpha-D-Glucose <=> beta-D-Glucose (R01602, EC 5.1.3.3). Catalysed by aldose 1-epimerase: 119638536, 119644990.
- beta-D-Glucose <=> beta-D-Glucose 6-phosphate. ATP + beta-D-Glucose <=> ADP + beta-D-Glucose 6-phosphate (R01600, EC 2.7.1.1). Catalysed by hexokinase: Hex-A, 119638342, 119638343, 119638344, 119638345, 119638346, 119638347.
- beta-D-Glucose <=> beta-D-Glucose 6-phosphate. beta-D-Glucose + ADP <=> beta-D-Glucose 6-phosphate + AMP (R09086, EC 2.7.1.147). Catalysed by ADP-dependent glucokinase: 119631673.
- alpha-D-Glucose 6-phosphate <=> alpha-D-Glucose. alpha-D-Glucose 6-phosphate + H2O <=> alpha-D-Glucose + Orthophosphate (R01788, EC 3.1.3.9). Catalysed by glucose-6-phosphatase: G6P (119642375).
- CMP <=> Cytidine. CMP + H2O <=> Cytidine + Orthophosphate (R00511, EC 3.1.3.5, 3.1.3.91). Catalysed by 5'-nucleotidase: Nt5b, 119642825; 5'-nucleotidase: 119644501, 119644502; 7-methylguanosine nucleotidase: cN-IIIB (119640332).
- Cytidine <=> Uridine. Cytidine + H2O <=> Uridine + Ammonia (R01878, EC 3.5.4.5). Catalysed by cytidine deaminase: 119638472, 119642832.
- Malonate <=> Malonyl-CoA. ATP + Malonate + CoA <=> AMP + Diphosphate + Malonyl-CoA (R12300, EC 6.2.1.76, 6.2.1.-). Catalysed by malonyl-CoA/methylmalonyl-CoA synthetase: Acsf3.
- Uracil <=> Pseudouridine 5'-phosphate. Uracil + D-Ribose 5-phosphate <=> Pseudouridine 5'-phosphate + H2O (R01055, EC 4.2.1.70). Catalysed by pseudouridylate synthase / pseudouridine kinase: 119640403.
- CMP <=> Cytidine. ATP + Cytidine <=> ADP + CMP (R00513, EC 2.7.1.48). Catalysed by uridine kinase: l(2)k01209 (119637018), Uck (119638423).
- CMP <=> Cytidine. UTP + Cytidine <=> UDP + CMP (R00516). Catalysed by uridine kinase: l(2)k01209, Uck.
- CMP <=> Cytidine. GTP + Cytidine <=> GDP + CMP (R00517, EC 2.7.1.48). Catalysed by uridine kinase: l(2)k01209, Uck.
- CMP <=> Cytidine. dATP + Cytidine <=> dADP + CMP (R01548). Catalysed by uridine kinase: l(2)k01209, Uck.
- CMP <=> Cytidine. dGTP + Cytidine <=> dGDP + CMP (R02091). Catalysed by uridine kinase: l(2)k01209, Uck.
- CMP <=> Cytidine. dCTP + Cytidine <=> dCDP + CMP (R02371). Catalysed by uridine kinase: l(2)k01209, Uck.
- CMP <=> Cytidine. dUTP + Cytidine <=> dUDP + CMP (R02372). Catalysed by uridine kinase: l(2)k01209, Uck.
- CDP <=> CMP. ATP + CMP <=> ADP + CDP (R00512, EC 2.7.4.14). Catalysed by UMP-CMP kinase: Dak1.
- dUDP <=> dUMP. ATP + dUMP <=> ADP + dUDP (R02098, EC 2.7.4.9). Catalysed by dTMP kinase: 119633073, 119642515.
- dUMP <=> dCMP. dCMP + H2O <=> dUMP + Ammonia (R01663, EC 3.5.4.12). Catalysed by dCMP deaminase: 119632112.
- D-Proline <=> 1-Pyrroline-2-carboxylate. D-Proline + Oxygen <=> 1-Pyrroline-2-carboxylate + Hydrogen peroxide (R02894, EC 1.4.3.3). Catalysed by D-amino-acid oxidase: Daao2.
- L-Serine <=> L-Cysteine. L-Serine + Hydrogen sulfide <=> L-Cysteine + H2O (R00891, EC 4.2.1.22). Catalysed by cystathionine beta-synthase: 119644679.
- L-Serine <=> 5,10-Methylenetetrahydromethanopterin. L-Serine + 5,6,7,8-Tetrahydromethanopterin <=> 5,10-Methylenetetrahydromethanopterin + Glycine + H2O (R09099, EC 2.1.2.1). Catalysed by glycine hydroxymethyltransferase: Shmt.
- UDP-N-acetyl-alpha-D-glucosamine <=> Chitin. UDP-N-acetyl-alpha-D-glucosamine + Chitin <=> UDP + Chitin (R02335, EC 2.4.1.16). Catalysed by chitin synthase: Chs2 (119631759), kkv (119638080).
- Chitin <=> N-Acetyl-D-glucosamine. Chitin + H2O <=> N-Acetyl-D-glucosamine + Chitin (R01206, EC 3.2.1.14). Catalysed by chitinase: Cht2 (119631370), 119633709, 119635758, 119635765, Cht11 (119637583), 119638793, Cht7 (119645129).
- Chitin <=> Chitobiose. Chitin + H2O <=> Chitobiose + Chitin (R02334, EC 3.2.1.14). Catalysed by chitinase: Cht2, 119633709, 119635758, 119635765, Cht11, 119638793, Cht7.
- Chitobiose <=> N-Acetyl-D-glucosamine. Chitobiose + H2O <=> 2 N-Acetyl-D-glucosamine (R00022, EC 3.2.1.52). Catalysed by hexosaminidase: Hexo2, Hexo1, 119638226, 119639963.
- Uroporphyrinogen I <=> Coproporphyrinogen I. Uroporphyrinogen I <=> Coproporphyrinogen I + 4 CO2 (R04972, EC 4.1.1.37). Catalysed by uroporphyrinogen decarboxylase: 119644333, 119644335.
- Heme <=> Biliverdin. Heme + 3 [Reduced NADPH---hemoprotein reductase] + 3 Oxygen <=> Biliverdin + CO + Fe2+ + 3 [Oxidized NADPH---hemoprotein reductase] + 3 H2O (R00311, EC 1.14.14.18). Catalysed by heme oxygenase 2: Ho (119642805).
- Heme <=> Cytochrome c. Cytochrome c <=> Apocytochrome c + Heme (R02480, EC 4.4.1.17). Catalysed by cytochrome c heme-lyase: Cchl (119634870).
- Heme <=> Heme O. Heme + H2O + trans,trans-Farnesyl diphosphate <=> Heme O + Diphosphate (R07411, EC 2.5.1.141). Catalysed by heme o synthase: Cox10 (119633460).
- Heme O <=> Heme A. Heme O + H2O + 2 Acceptor <=> Heme A + 2 Reduced acceptor (R07412, EC 1.17.99.9). Catalysed by heme a synthase: 119641208.
- L-Proline <=> Hydroxyproline. L-Proline + 2-Oxoglutarate + Oxygen <=> Hydroxyproline + Succinate + CO2 (R01252, EC 1.14.11.2). Catalysed by prolyl 4-hydroxylase: PH4alphaEFB (119634319), 119634533, 119634698, 119635093.
- Hydroxyproline <=> L-1-Pyrroline-3-hydroxy-5-carboxylate. Hydroxyproline + NAD+ <=> L-1-Pyrroline-3-hydroxy-5-carboxylate + NADH + H+ (R03291, EC 1.5.1.2). Catalysed by pyrroline-5-carboxylate reductase: P5cr-2, P5cr.
- Hydroxyproline <=> L-1-Pyrroline-3-hydroxy-5-carboxylate. Hydroxyproline + NADP+ <=> L-1-Pyrroline-3-hydroxy-5-carboxylate + NADPH + H+ (R03293, EC 1.5.1.2). Catalysed by pyrroline-5-carboxylate reductase: P5cr-2, P5cr.
- alpha-D-Ribose 1-phosphate <=> D-Ribose 5-phosphate (R01057, EC 5.4.2.2). Catalysed by phosphoglucomutase: Pgm1, Pgm2a.
- UMP <=> Uridine. UMP + H2O <=> Uridine + Orthophosphate (R00963, EC 3.1.3.5). Catalysed by 5'-nucleotidase: Nt5b, 119642825; 5'-nucleotidase: 119644501, 119644502.
- UMP <=> Uridine. UTP + Uridine <=> UDP + UMP (R00967). Catalysed by uridine kinase: l(2)k01209, Uck.
- UMP <=> Uridine. GTP + Uridine <=> GDP + UMP (R00968, EC 2.7.1.48). Catalysed by uridine kinase: l(2)k01209, Uck.
- UMP <=> Uridine. ITP + Uridine <=> IDP + UMP (R00970). Catalysed by uridine kinase: l(2)k01209, Uck.
- UMP <=> Uridine. dGTP + Uridine <=> dGDP + UMP (R01880). Catalysed by uridine kinase: l(2)k01209, Uck.
- UMP <=> Uridine. dTTP + Uridine <=> dTDP + UMP (R02097). Catalysed by uridine kinase: l(2)k01209, Uck.
- UMP <=> Uridine. dCTP + Uridine <=> dCDP + UMP (R02327). Catalysed by uridine kinase: l(2)k01209, Uck.
- UMP <=> Uridine. dUTP + Uridine <=> dUDP + UMP (R02332). Catalysed by uridine kinase: l(2)k01209, Uck.
- Riboflavin <=> FMN. FMN + H2O <=> Riboflavin + Orthophosphate (R00548, EC 3.1.3.2). Catalysed by low molecular weight phosphotyrosine protein phosphatase: 119640151, 119640707, 119640708, 119640709, 119640761; lysosomal acid phosphatase: Acph-1 (119634882), 119638837.
- Thiamin diphosphate <=> Thiamin monophosphate. Thiamin diphosphate + H2O <=> Thiamin monophosphate + Orthophosphate (R00615, EC 3.6.1.15). Catalysed by nucleoside-triphosphatase: 119645350.
- Thiamin diphosphate <=> Thiamin triphosphate. Thiamin diphosphate + ADP <=> Thiamin triphosphate + AMP (R11319, EC 2.7.4.3). Catalysed by adenylate kinase: Ak1, Ak2.
- 1-Phosphatidyl-D-myo-inositol <=> Inositol 1-phosphate. 1-Phosphatidyl-D-myo-inositol + H2O <=> Inositol 1-phosphate + 1,2-Diacyl-sn-glycerol (R03332, EC 3.1.4.11). Catalysed by phosphatidylinositol phospholipase C, gamma-1: sl; phosphatidylinositol phospholipase C, beta: Plc21C, norpA.
- Inositol 1-phosphate <=> myo-Inositol. Inositol 1-phosphate + H2O <=> myo-Inositol + Orthophosphate (R01185, EC 3.1.3.25). Catalysed by myo-inositol-1(or 4)-monophosphatase: 119631434.
- myo-Inositol + CDP-diacylglycerol <=> 1-Phosphatidyl-D-myo-inositol. CDP-diacylglycerol + myo-Inositol <=> CMP + 1-Phosphatidyl-D-myo-inositol (R01802, EC 2.7.8.11). Catalysed by CDP-diacylglycerol--inositol 3-phosphatidyltransferase: Pis (119638653).

The pathway described above: Metabolic pathways - Glossina fuscipes (tsetse fly)
KEGG pathway gfs01100
